One subsystem of model_spneumoniaeR6 (BioSystemsUM/biomeneco), a genome-scale metabolic model of an organism or community that the file does not name: 16 reactions and 14 genes.

reaction | equation | compartment | EC | gene rule | PMID
2-Oxoglutarate+NH3+NADPH+H+=>L-Glutamate+NADP++H2O | 2-Oxoglutarate + H+ + NH3 + NADPH → H2O + NADP+ + L-Glutamate | inlasmic | 1.4.1.13, 1.4.1.3, 1.4.1.4 | gdhA | -
ATP+L-Glutamate=>ADP+L-Glutamyl5-phosphate | ATP + L-Glutamate → L-Glutamyl 5-phosphate + ADP | inlasmic | 2.7.2.11 | proB | -
L-Glutamyl5-phosphate+NADPH+H+=>L-Glutamate5-semialdehyde+Orthophosphate+NADP+ | H+ + L-Glutamyl 5-phosphate + NADPH → L-Glutamate 5-semialdehyde + NADP+ + Orthophosphate | inlasmic | 1.2.1.41 | proA | -
L-Glutamate5-semialdehyde<=>(S)-1-Pyrroline-5-carboxylate+H2O | L-Glutamate 5-semialdehyde ⇌ H2O + (S)-1-Pyrroline-5-carboxylate | inlasmic | - | - | -
(S)-1-Pyrroline-5-carboxylate+NADPH+H+=>L-Proline+NADP+ | H+ + (S)-1-Pyrroline-5-carboxylate + NADPH → L-Proline + NADP+ | inlasmic | 1.5.1.2 | proC | -
ATP+L-Glutamate+NH3=>ADP+Orthophosphate+L-Glutamine | NH3 + ATP + L-Glutamate → L-Glutamine + Orthophosphate + ADP | inlasmic | 6.3.1.2 | glnA | -
L-Glutamate+NH3=>L-Glutamine+H2O | NH3 + L-Glutamate → H2O + L-Glutamine | inlasmic | 1.4.1.13, 1.4.7.1, 3.5.1.2, 3.5.1.38, 6.3.5.4, 6.3.5.5 | spr0789 or carA or carB | -
ATP+NH3+CO2=>ADP+Carbamoylphosphate | NH3 + ATP + CO2 → ADP + Carbamoyl phosphate | inlasmic | 2.7.2.2 | arcC | -
ATP+L-Citrulline+L-Aspartate=>AMP+Diphosphate+N-(L-Arginino)succinate | L-Citrulline + L-Aspartate + ATP → AMP + N-(L-Arginino)succinate + Diphosphate | inlasmic | 6.3.4.5 | argG | -
N-(L-Arginino)succinate=>Fumarate+L-Arginine | N-(L-Arginino)succinate → L-Arginine + Fumarate | inlasmic | 4.3.2.1 | argH | -
L-Arginine=>Agmatine+CO2 | L-Arginine → Agmatine + CO2 | inlasmic | 4.1.1.19 | - | -
Agmatine+H2O=>N-Carbamoylputrescine+NH3 | H2O + Agmatine → N-Carbamoylputrescine + NH3 | inlasmic | 3.5.3.12 | spr0822 | -
N-Carbamoylputrescine+H2O=>Putrescine+CO2+NH3 | H2O + N-Carbamoylputrescine → NH3 + Putrescine + CO2 | inlasmic | 3.5.1.53 | - | -
S-Adenosylmethioninamine+Putrescine=>5'-Methylthioadenosine+Spermidine+H+ | S-Adenosylmethioninamine + Putrescine → H+ + 5'-Methylthioadenosine + Spermidine | inlasmic | 2.5.1.16 | speE | -
S-Adenosylmethioninamine+Spermidine<=>5'-Methylthioadenosine+Spermine+H+ | S-Adenosylmethioninamine + Spermidine ⇌ H+ + 5'-Methylthioadenosine + Spermine | inlasmic | 2.5.1.16, 2.5.1.22 | speE or spr0407 | -
S-Adenosyl-L-methionine+H+=>S-Adenosylmethioninamine+CO2 | H+ + S-Adenosyl-L-methionine → S-Adenosylmethioninamine + CO2 | inlasmic | 4.1.1.50 | - | -

Genes: gdhA, arcC, argG, spr0822, proB, proA, proC, speE, argH, glnA, spr0789, carA, carB, spr0407

Subsystem: Arginine and proline metabolism